Biosynthesis of secondary metabolites - Anoxybacteroides amylolyticum (part 3 of 3)
KEGG pathway aamy01110
Organism: Anoxybacteroides amylolyticum (Prokaryotes > Bacteria > Bacilli > Anoxybacteroides)
Projected from a reference pathway through KEGG orthologs, so not all of it need apply to this organism.

Further reactions
- Phosphatidate <=> 1-Acyl-sn-glycerol 3-phosphate. Phosphatidate + CoA <=> 1-Acyl-sn-glycerol 3-phosphate + Acyl-CoA (R02241, EC 2.3.1.51). Catalysed by 1-acyl-sn-glycerol-3-phosphate acyltransferase: GFC30_2428.
- 1,2-Diacyl-sn-glycerol <=> Phosphatidate. ATP + 1,2-Diacyl-sn-glycerol <=> ADP + Phosphatidate (R02240, EC 2.7.1.107). Catalysed by diacylglycerol kinase (ATP): dagK (GFC30_775).
- ADP <=> ATP. ATP + NDP <=> ADP + Nucleoside triphosphate (R00331, EC 2.7.4.6). Catalysed by nucleoside-diphosphate kinase: GFC30_2408.
- L-Ornithine <=> L-Glutamate 5-semialdehyde. L-Ornithine + 2-Oxoglutarate <=> L-Glutamate 5-semialdehyde + L-Glutamate (R00667, EC 2.6.1.13). Catalysed by ornithine--oxo-acid transaminase: rocD (GFC30_1072).
- L-Glutamate 5-semialdehyde <=> L-Glutamyl 5-phosphate. L-Glutamate 5-semialdehyde + Orthophosphate + NADP+ <=> L-Glutamyl 5-phosphate + NADPH + H+ (R03313, EC 1.2.1.41). Catalysed by glutamate-5-semialdehyde dehydrogenase: proA (GFC30_1734).
- N-Acetyl-L-glutamate 5-semialdehyde <=> N-Acetyl-L-glutamate 5-phosphate. N-Acetyl-L-glutamate 5-semialdehyde + Orthophosphate + NADP+ <=> N-Acetyl-L-glutamate 5-phosphate + NADPH + H+ (R03443, EC 1.2.1.38). Catalysed by N-acetyl-gamma-glutamyl-phosphate reductase: argC (GFC30_1128).
- S-Adenosylmethioninamine + Putrescine <=> Spermidine. S-Adenosylmethioninamine + Putrescine <=> 5'-Methylthioadenosine + Spermidine (R01920, EC 2.5.1.16). Catalysed by spermidine synthase: speE (GFC30_2061), speE (GFC30_320).
- sn-Glycerol 3-phosphate <=> Glycerone phosphate. sn-Glycerol 3-phosphate + NAD+ <=> Glycerone phosphate + NADH + H+ (R00842, EC 1.1.1.94). Catalysed by glycerol-3-phosphate dehydrogenase (NAD(P)+): GFC30_2418.
- sn-Glycerol 3-phosphate <=> Glycerone phosphate. sn-Glycerol 3-phosphate + NADP+ <=> Glycerone phosphate + NADPH + H+ (R00844, EC 1.1.1.94). Catalysed by glycerol-3-phosphate dehydrogenase (NAD(P)+): GFC30_2418.
- sn-Glycerol 3-phosphate <=> Glycerone phosphate. sn-Glycerol 3-phosphate + FAD <=> Glycerone phosphate + FADH2 (R00848, EC 1.1.5.3). Catalysed by glycerol-3-phosphate dehydrogenase: GFC30_2345.
- sn-Glycerol 3-phosphate <=> 1-Acyl-sn-glycerol 3-phosphate. Acyl phosphate + sn-Glycerol 3-phosphate <=> 1-Acyl-sn-glycerol 3-phosphate + Orthophosphate (R12241, EC 2.3.1.275). Catalysed by acyl phosphate:glycerol-3-phosphate acyltransferase: plsY (GFC30_2079).
- D-Ribulose 5-phosphate <=> D-Xylulose 5-phosphate (R01529, EC 5.1.3.1). Catalysed by ribulose-phosphate 3-epimerase: rpe (GFC30_1472).
- 2-Polyprenyl-6-methoxy-1,4-benzoquinone <=> 2-Polyprenyl-3-methyl-6-methoxy-1,4-benzoquinone. 2-Polyprenyl-6-methoxy-1,4-benzoquinone + S-Adenosyl-L-methionine <=> 2-Polyprenyl-3-methyl-6-methoxy-1,4-benzoquinone + S-Adenosyl-L-homocysteine (R08774). Catalysed by demethylmenaquinone methyltransferase / 2-methoxy-6-polyprenyl-1,4-benzoquinol methylase: menG.
- D-Fructose 6-phosphate <=> D-Fructose 1,6-bisphosphate. ATP + D-Fructose 6-phosphate <=> ADP + D-Fructose 1,6-bisphosphate (R00756, EC 2.7.1.11). Catalysed by 6-phosphofructokinase 1: pfkA (GFC30_3053).
- D-Fructose 1,6-bisphosphate <=> Glycerone phosphate + D-Glyceraldehyde 3-phosphate (R01068, EC 4.1.2.13). Catalysed by fructose-bisphosphate aldolase, class II: fba (GFC30_341).
- D-Glyceraldehyde 3-phosphate <=> Glycerone phosphate (R01015, EC 5.3.1.1). Catalysed by triosephosphate isomerase (TIM): tpiA (GFC30_582).
- D-Glyceraldehyde 3-phosphate <=> 3-Phospho-D-glyceroyl phosphate. D-Glyceraldehyde 3-phosphate + Orthophosphate + NAD+ <=> 3-Phospho-D-glyceroyl phosphate + NADH + H+ (R01061, EC 1.2.1.12, 1.2.1.59). Catalysed by glyceraldehyde 3-phosphate dehydrogenase (phosphorylating): gap (GFC30_580); glyceraldehyde-3-phosphate dehydrogenase (NAD(P)+) (phosphorylating): gap (GFC30_3034).
- D-Glyceraldehyde 3-phosphate <=> 3-Phospho-D-glyceroyl phosphate. D-Glyceraldehyde 3-phosphate + Orthophosphate + NADP+ <=> 3-Phospho-D-glyceroyl phosphate + NADPH + H+ (R01063, EC 1.2.1.59). Catalysed by glyceraldehyde-3-phosphate dehydrogenase (NAD(P)+) (phosphorylating): gap.
- D-Glyceraldehyde 3-phosphate + D-Fructose 6-phosphate <=> D-Erythrose 4-phosphate + D-Xylulose 5-phosphate. D-Fructose 6-phosphate + D-Glyceraldehyde 3-phosphate <=> D-Erythrose 4-phosphate + D-Xylulose 5-phosphate (R01067, EC 2.2.1.1). Catalysed by transketolase: tkt (GFC30_1624).
- D-Glyceraldehyde 3-phosphate + Sedoheptulose 7-phosphate <=> D-Xylulose 5-phosphate + D-Ribose 5-phosphate. Sedoheptulose 7-phosphate + D-Glyceraldehyde 3-phosphate <=> D-Ribose 5-phosphate + D-Xylulose 5-phosphate (R01641, EC 2.2.1.1). Catalysed by transketolase: tkt.
- D-Ribose 5-phosphate <=> 5-Phospho-alpha-D-ribose 1-diphosphate. ATP + D-Ribose 5-phosphate <=> AMP + 5-Phospho-alpha-D-ribose 1-diphosphate (R01049, EC 2.7.6.1). Catalysed by ribose-phosphate pyrophosphokinase: prs (GFC30_143).
- D-Ribose 5-phosphate <=> D-Ribulose 5-phosphate (R01056, EC 5.3.1.6). Catalysed by ribose 5-phosphate isomerase B: rpiB (GFC30_361).
- D-Glyceraldehyde 3-phosphate + Sedoheptulose 7-phosphate <=> D-Erythrose 4-phosphate + D-Fructose 6-phosphate. Sedoheptulose 7-phosphate + D-Glyceraldehyde 3-phosphate <=> D-Erythrose 4-phosphate + D-Fructose 6-phosphate (R08575, EC 2.2.1.2). Catalysed by transaldolase: fsa (GFC30_342).
- D-Fructose 6-phosphate <=> D-Fructose 1,6-bisphosphate. D-Fructose 1,6-bisphosphate + H2O <=> D-Fructose 6-phosphate + Orthophosphate (R00762, EC 3.1.3.11). Catalysed by fructose-1,6-bisphosphatase II: glpX (GFC30_344).
- 2-Oxoadipate <=> Glutaryl-CoA. 2-Oxoadipate + CoA + NAD+ <=> Glutaryl-CoA + CO2 + NADH + H+ (R01933, EC 1.2.1.-). Catalysed by dihydrolipoyl dehydrogenase: lpdA; 2-oxoglutarate dehydrogenase E2 component (dihydrolipoamide succinyltransferase): sucB.
- Indole <=> L-Tryptophan. L-Serine + Indole <=> L-Tryptophan + H2O (R00674, EC 4.2.1.20). Catalysed by tryptophan synthase alpha chain: trpA; tryptophan synthase beta chain: trpB.
- S-Adenosyl-L-methionine <=> S-Adenosylmethioninamine. S-Adenosyl-L-methionine + H+ <=> S-Adenosylmethioninamine + CO2 (R00178, EC 4.1.1.50). Catalysed by S-adenosylmethionine decarboxylase: speD (GFC30_3033).
- 2,3,4,5-Tetrahydrodipicolinate <=> N-Acetyl-L-2-amino-6-oxopimelate. 2,3,4,5-Tetrahydrodipicolinate + Acetyl-CoA + H2O <=> N-Acetyl-L-2-amino-6-oxopimelate + CoA (R04364, EC 2.3.1.89). Catalysed by tetrahydrodipicolinate N-acetyltransferase: dapD (GFC30_1345).
- L-Arginine <=> Urea + L-Ornithine. L-Arginine + H2O <=> L-Ornithine + Urea (R00551, EC 3.5.3.1). Catalysed by arginase: rocF (GFC30_3267).
- L-Arginine <=> Agmatine. L-Arginine <=> Agmatine + CO2 (R00566, EC 4.1.1.19). Catalysed by arginine decarboxylase: GFC30_1362.
- Agmatine <=> Putrescine. Agmatine + H2O <=> Putrescine + Urea (R01157, EC 3.5.3.11). Catalysed by agmatinase: speB (GFC30_321).
- Propanoyl-CoA <=> (S)-Methylmalonyl-CoA. ATP + Propanoyl-CoA + HCO3- <=> ADP + Orthophosphate + (S)-Methylmalonyl-CoA (R01859, EC 6.4.1.3). Catalysed by propionyl-CoA carboxylase beta subunit: GFC30_2550.
- Prephenate <=> 3-(4-Hydroxyphenyl)pyruvate. Prephenate + NAD+ <=> 3-(4-Hydroxyphenyl)pyruvate + CO2 + NADH + H+ (R01728, EC 1.3.1.12). Catalysed by prephenate dehydrogenase: GFC30_2396.
- Isocitrate <=> Oxalosuccinate. Isocitrate + NADP+ <=> Oxalosuccinate + NADPH + H+ (R01899, EC 1.1.1.42). Catalysed by isocitrate dehydrogenase: icd (GFC30_3047).
- Oxalosuccinate <=> 2-Oxoglutarate. Oxalosuccinate <=> 2-Oxoglutarate + CO2 (R00268, EC 1.1.1.42). Catalysed by isocitrate dehydrogenase: icd.
- (S)-Malate <=> Oxaloacetate. (S)-Malate + Quinone <=> Oxaloacetate + Hydroquinone (R00361, EC 1.1.5.4). Catalysed by malate dehydrogenase (quinone): mqo (GFC30_2258).
- (S)-Malate <=> Fumarate. (S)-Malate <=> Fumarate + H2O (R01082, EC 4.2.1.2). Catalysed by fumarate hydratase, class I: GFC30_846.
- D-Glucose 1-phosphate <=> alpha-D-Glucose 6-phosphate (R00959, EC 5.4.2.2). Catalysed by phosphoglucomutase: pgcA (GFC30_955).
- alpha-D-Glucose 6-phosphate <=> beta-D-Glucose 6-phosphate (R02739, EC 5.3.1.9). Catalysed by glucose-6-phosphate isomerase: pgi (GFC30_680).
- beta-D-Glucose 6-phosphate <=> D-Glucono-1,5-lactone 6-phosphate. beta-D-Glucose 6-phosphate + NADP+ <=> D-Glucono-1,5-lactone 6-phosphate + NADPH + H+ (R02736, EC 1.1.1.363, 1.1.1.49). Catalysed by glucose-6-phosphate 1-dehydrogenase: zwf (GFC30_2535).
- 6-Phospho-D-gluconate <=> D-Ribulose 5-phosphate. 6-Phospho-D-gluconate + NADP+ <=> D-Ribulose 5-phosphate + CO2 + NADPH + H+ (R01528, EC 1.1.1.44). Catalysed by 6-phosphogluconate dehydrogenase: gnd (GFC30_2541).
- 6-Phospho-D-gluconate <=> D-Ribulose 5-phosphate. 6-Phospho-D-gluconate + NAD+ <=> D-Ribulose 5-phosphate + CO2 + NADH + H+ (R10221, EC 1.1.1.343). Catalysed by 6-phosphogluconate dehydrogenase: gnd.
- beta-D-Glucose 6-phosphate <=> D-Glucono-1,5-lactone 6-phosphate. beta-D-Glucose 6-phosphate + NAD+ <=> D-Glucono-1,5-lactone 6-phosphate + NADH + H+ (R10907, EC 1.1.1.363). Catalysed by glucose-6-phosphate 1-dehydrogenase: zwf.
- alpha-D-Glucose 6-phosphate <=> beta-D-Fructose 6-phosphate (R02740, EC 5.3.1.9). Catalysed by glucose-6-phosphate isomerase: pgi.
- alpha-D-Glucose 6-phosphate <=> D-Fructose 6-phosphate (R13199, EC 5.3.1.9). Catalysed by glucose-6-phosphate isomerase: pgi.
- D-Glucose 1-phosphate <=> D-Glucose 6-phosphate (R08639, EC 5.4.2.2). Catalysed by phosphoglucomutase: pgcA.
- D-Glucose 6-phosphate <=> D-Glucose. ATP + D-Glucose <=> ADP + D-Glucose 6-phosphate (R00299, EC 2.7.1.2). Catalysed by glucokinase: glcK (GFC30_2637).
- D-Gluconic acid <=> 6-Phospho-D-gluconate. ATP + D-Gluconic acid <=> ADP + 6-Phospho-D-gluconate (R01737, EC 2.7.1.12). Catalysed by gluconokinase: gntK (GFC30_2163).
- D-Glucose 6-phosphate <=> D-Fructose 6-phosphate (R00771, EC 5.3.1.9). Catalysed by glucose-6-phosphate isomerase: pgi.
- 1D-myo-Inositol 3-phosphate <=> myo-Inositol. 1D-myo-Inositol 3-phosphate + H2O <=> myo-Inositol + Orthophosphate (R01187, EC 3.1.3.25). Catalysed by myo-inositol-1(or 4)-monophosphatase: GFC30_1366.
- Starch <=> D-Glucose 1-phosphate. Starch + Orthophosphate <=> Amylose + D-Glucose 1-phosphate (R02111, EC 2.4.1.1). Catalysed by glycogen phosphorylase: glgP (GFC30_3239); pullulanase: pulA (GFC30_3122).
- Starch <=> Maltose + Dextrin. Starch <=> Dextrin + Maltose (R02112, EC 3.2.1.1, 3.2.1.133). Catalysed by alpha-amylase: amyS (GFC30_468); cyclomaltodextrinase / maltogenic alpha-amylase / neopullulanase: nplT (GFC30_1078).
- Maltodextrin <=> Maltose. Maltodextrin + H2O <=> Maltose (R11262, EC 3.2.1.1, 3.2.1.133). Catalysed by alpha-amylase: amyS; cyclomaltodextrinase / maltogenic alpha-amylase / neopullulanase: nplT.
- L-Homoserine <=> O-Succinyl-L-homoserine. Succinyl-CoA + L-Homoserine <=> CoA + O-Succinyl-L-homoserine (R01777, EC 2.3.1.46). Catalysed by homoserine O-succinyltransferase/O-acetyltransferase: metA (GFC30_2101).
- O-Succinyl-L-homoserine <=> Succinate + L-Cystathionine. O-Succinyl-L-homoserine + L-Cysteine <=> L-Cystathionine + Succinate (R03260, EC 2.5.1.48). Catalysed by cystathionine gamma-synthase: GFC30_1201.
- Succinate <=> Succinyl-CoA. ATP + Succinate + CoA <=> ADP + Orthophosphate + Succinyl-CoA (R00405, EC 6.2.1.5). Catalysed by succinyl-CoA synthetase alpha subunit: sucD (GFC30_1502); succinyl-CoA synthetase beta subunit: sucC (GFC30_1501).
- Succinate <=> Fumarate. Quinone + Succinate <=> Hydroquinone + Fumarate (R02164, EC 1.3.5.1). Catalysed by succinate dehydrogenase flavoprotein subunit: sdhA (GFC30_2938); succinate dehydrogenase iron-sulfur subunit: GFC30_2937; succinate dehydrogenase cytochrome b subunit: sdhC (GFC30_2939).
- L-Threonine <=> 2-Oxobutanoate. L-Threonine <=> 2-Oxobutanoate + Ammonia (R00996, EC 4.3.1.19). Catalysed by threonine dehydratase: ilvA.
- Fe-coproporphyrin III <=> Coproporphyrin III. Fe-coproporphyrin III + 2 H+ <=> Coproporphyrin III + Fe2+ (R11329, EC 4.99.1.9). Catalysed by protoporphyrin/coproporphyrin ferrochelatase: hemH.
- Aminofructose 6-phosphate <=> Iminoerythrose 4-phosphate. Aminofructose 6-phosphate + D-Ribose 5-phosphate <=> Iminoerythrose 4-phosphate + Sedoheptulose 7-phosphate (R06590, EC 2.2.1.1). Catalysed by transketolase: tkt.
- AMP <=> ADP. ATP + AMP <=> 2 ADP (R00127, EC 2.7.4.3). Catalysed by adenylate kinase: adk (GFC30_55).
- IMP <=> 1-(5'-Phosphoribosyl)-5-formamido-4-imidazolecarboxamide. IMP + H2O <=> 1-(5'-Phosphoribosyl)-5-formamido-4-imidazolecarboxamide (R01127, EC 3.5.4.10). Catalysed by phosphoribosylaminoimidazolecarboxamide formyltransferase / IMP cyclohydrolase: purH (GFC30_704).
- IMP <=> Xanthosine 5'-phosphate. IMP + NAD+ + H2O <=> Xanthosine 5'-phosphate + NADH + H+ (R01130, EC 1.1.1.205). Catalysed by IMP dehydrogenase: guaB (GFC30_190).
- Xanthosine 5'-phosphate <=> Xanthine. Xanthosine 5'-phosphate + Diphosphate <=> Xanthine + 5-Phospho-alpha-D-ribose 1-diphosphate (R02142, EC 2.4.2.8). Catalysed by hypoxanthine phosphoribosyltransferase: hpt (GFC30_123).
- Xanthosine <=> Xanthine. Xanthosine + Orthophosphate <=> Xanthine + alpha-D-Ribose 1-phosphate (R02297, EC 2.4.2.1). Catalysed by purine-nucleoside phosphorylase: GFC30_2510; purine-nucleoside phosphorylase: deoD (GFC30_1874).
- L-Asparagine <=> L-Aspartate. L-Asparagine + H2O <=> L-Aspartate + Ammonia (R00485, EC 3.5.1.1). Catalysed by L-asparaginase: GFC30_1213.
- Sulfate <=> Adenylyl sulfate. ATP + Sulfate <=> Diphosphate + Adenylyl sulfate (R00529, EC 2.7.7.4). Catalysed by sulfate adenylyltransferase: sat (GFC30_831).
- L-Asparagine <=> L-Aspartate. ATP + L-Aspartate + L-Glutamine + H2O <=> AMP + Diphosphate + L-Asparagine + L-Glutamate (R00578, EC 6.3.5.4). Catalysed by asparagine synthase (glutamine-hydrolysing): asnB (GFC30_1075), asnB (GFC30_3142), asnB (GFC30_406).
- N-Acetylornithine <=> L-Ornithine. N-Acetylornithine + H2O <=> Acetate + L-Ornithine (R00669, EC 3.5.1.16). Catalysed by acetylornithine deacetylase: GFC30_1857.
- (S)-Lactate <=> Pyruvate. (S)-Lactate + NAD+ <=> Pyruvate + NADH + H+ (R00703, EC 1.1.1.27). Catalysed by L-lactate dehydrogenase: GFC30_2643.
- Ethanol <=> Acetaldehyde. Ethanol + NAD+ <=> Acetaldehyde + NADH + H+ (R00754, EC 1.1.1.1). Catalysed by acetaldehyde dehydrogenase / alcohol dehydrogenase: GFC30_272; alcohol dehydrogenase, propanol-preferring: adhT (GFC30_1926), adh (GFC30_353).
- 5-Phosphoribosylamine <=> 5-Phospho-alpha-D-ribose 1-diphosphate. 5-Phosphoribosylamine + Diphosphate + L-Glutamate <=> L-Glutamine + 5-Phospho-alpha-D-ribose 1-diphosphate + H2O (R01072, EC 2.4.2.14). Catalysed by amidophosphoribosyltransferase: purF (GFC30_701).
- L-Leucine <=> 4-Methyl-2-oxopentanoate. L-Leucine + H2O + NAD+ <=> 4-Methyl-2-oxopentanoate + Ammonia + NADH + H+ (R01088, EC 1.4.1.9). Catalysed by leucine dehydrogenase: ldh.
- L-Leucine <=> 4-Methyl-2-oxopentanoate. L-Leucine + 2-Oxoglutarate <=> 4-Methyl-2-oxopentanoate + L-Glutamate (R01090, EC 2.6.1.42). Catalysed by branched-chain amino acid aminotransferase: ilvE.
- Butanoyl-CoA <=> Crotonoyl-CoA. Butanoyl-CoA + FAD <=> FADH2 + Crotonoyl-CoA (R01175, EC 1.3.8.1, 1.3.8.7). Catalysed by butyryl-CoA dehydrogenase: GFC30_334; acyl-CoA dehydrogenase: GFC30_1306, GFC30_1610, GFC30_1945.
- alpha-D-Glucose <=> beta-D-Glucose (R01602, EC 5.1.3.3). Catalysed by aldose 1-epimerase: GFC30_2160.
- beta-D-Glucose <=> beta-D-Glucose 6-phosphate. ATP + beta-D-Glucose <=> ADP + beta-D-Glucose 6-phosphate (R01600, EC 2.7.1.2). Catalysed by glucokinase: glcK.
- Apo-[acyl-carrier protein] <=> Acyl-carrier protein. CoA + Apo-[acyl-carrier protein] <=> Adenosine 3',5'-bisphosphate + Acyl-carrier protein (R01625, EC 2.7.8.7). Catalysed by holo-[acyl-carrier protein] synthase: acpS (GFC30_3324).
- alpha-D-Glucose <=> alpha-D-Glucose 6-phosphate. ATP + alpha-D-Glucose <=> ADP + alpha-D-Glucose 6-phosphate (R01786, EC 2.7.1.2). Catalysed by glucokinase: glcK.
- N-Acetylornithine <=> N-Acetyl-L-glutamate 5-semialdehyde. N-Acetylornithine + 2-Oxoglutarate <=> N-Acetyl-L-glutamate 5-semialdehyde + L-Glutamate (R02283, EC 2.6.1.11). Catalysed by acetylornithine/N-succinyldiaminopimelate aminotransferase: argD (GFC30_1131).
- N6-Acetyl-LL-2,6-diaminoheptanedioate <=> LL-2,6-Diaminoheptanedioate. N6-Acetyl-LL-2,6-diaminoheptanedioate + H2O <=> Acetate + LL-2,6-Diaminoheptanedioate (R02733, EC 3.5.1.47). Catalysed by N-acetyldiaminopimelate deacetylase: GFC30_1346.
- (S)-3-Hydroxybutanoyl-CoA <=> Crotonoyl-CoA. (S)-3-Hydroxybutanoyl-CoA <=> Crotonoyl-CoA + H2O (R03026, EC 4.2.1.150, 4.2.1.17). Catalysed by enoyl-CoA hydratase: GFC30_1763; short-chain-enoyl-CoA hydratase: GFC30_1898.
- (S)-2-Methylbutanoyl-CoA <=> 2-Methylbut-2-enoyl-CoA. (S)-2-Methylbutanoyl-CoA + Acceptor <=> 2-Methylbut-2-enoyl-CoA + Reduced acceptor (R03172, EC 1.3.8.1, 1.3.8.7). Catalysed by butyryl-CoA dehydrogenase: GFC30_334; acyl-CoA dehydrogenase: GFC30_1306, GFC30_1610, GFC30_1945.
- Links (S)-2-Methylbutanoyl-CoA and CoA. (S)-2-Methylbutanoyl-CoA + Enzyme N6-(dihydrolipoyl)lysine <=> CoA + [Dihydrolipoyllysine-residue (2-methylpropanoyl)transferase] S-(2-methylbutanoyl)dihydrolipoyllysine (R03174, EC 2.3.1.168). Catalysed by 2-oxoisovalerate dehydrogenase E2 component (dihydrolipoyl transacylase): GFC30_1775, GFC30_2565.
- 5-Phosphoribosylamine <=> 5'-Phosphoribosylglycinamide. ATP + 5-Phosphoribosylamine + Glycine <=> ADP + Orthophosphate + 5'-Phosphoribosylglycinamide (R04144, EC 6.3.4.13). Catalysed by phosphoribosylamine---glycine ligase: GFC30_706.
- 5'-Phosphoribosylglycinamide <=> 5'-Phosphoribosyl-N-formylglycinamide. 10-Formyltetrahydrofolate + 5'-Phosphoribosylglycinamide <=> Tetrahydrofolate + 5'-Phosphoribosyl-N-formylglycinamide (R04325, EC 2.1.2.2). Catalysed by phosphoribosylglycinamide formyltransferase 1: purN (GFC30_703).
- 5'-Phosphoribosyl-N-formylglycinamide <=> 2-(Formamido)-N1-(5'-phosphoribosyl)acetamidine. ATP + 5'-Phosphoribosyl-N-formylglycinamide + L-Glutamine + H2O <=> ADP + Orthophosphate + 2-(Formamido)-N1-(5'-phosphoribosyl)acetamidine + L-Glutamate (R04463, EC 6.3.5.3). Catalysed by phosphoribosylformylglycinamidine synthase subunit PurS: purS (GFC30_698); phosphoribosylformylglycinamidine synthase subunit PurQ / glutaminase: purQ; phosphoribosylformylglycinamidine synthase subunit PurL: purL (GFC30_700).
- 2-(Formamido)-N1-(5'-phosphoribosyl)acetamidine <=> Aminoimidazole ribotide. ATP + 2-(Formamido)-N1-(5'-phosphoribosyl)acetamidine <=> ADP + Orthophosphate + Aminoimidazole ribotide (R04208, EC 6.3.3.1). Catalysed by phosphoribosylformylglycinamidine cyclo-ligase: purM (GFC30_702).
- Aminoimidazole ribotide <=> 5-Carboxyamino-1-(5-phospho-D-ribosyl)imidazole. ATP + Aminoimidazole ribotide + HCO3- <=> ADP + Orthophosphate + 5-Carboxyamino-1-(5-phospho-D-ribosyl)imidazole (R07404, EC 6.3.4.18). Catalysed by 5-(carboxyamino)imidazole ribonucleotide synthase: purK (GFC30_695).
- 5-Carboxyamino-1-(5-phospho-D-ribosyl)imidazole <=> 1-(5-Phospho-D-ribosyl)-5-amino-4-imidazolecarboxylate (R07405, EC 5.4.99.18). Catalysed by 5-(carboxyamino)imidazole ribonucleotide mutase: purE (GFC30_694).
- 1-(5-Phospho-D-ribosyl)-5-amino-4-imidazolecarboxylate <=> 1-(5'-Phosphoribosyl)-5-amino-4-(N-succinocarboxamide)-imidazole. ATP + 1-(5-Phospho-D-ribosyl)-5-amino-4-imidazolecarboxylate + L-Aspartate <=> ADP + Orthophosphate + 1-(5'-Phosphoribosyl)-5-amino-4-(N-succinocarboxamide)-imidazole (R04591, EC 6.3.2.6). Catalysed by phosphoribosylaminoimidazole-succinocarboxamide synthase: purC (GFC30_697).
- 1-(5'-Phosphoribosyl)-5-amino-4-(N-succinocarboxamide)-imidazole <=> 1-(5'-Phosphoribosyl)-5-amino-4-imidazolecarboxamide. 1-(5'-Phosphoribosyl)-5-amino-4-(N-succinocarboxamide)-imidazole <=> Fumarate + 1-(5'-Phosphoribosyl)-5-amino-4-imidazolecarboxamide (R04559, EC 4.3.2.2). Catalysed by adenylosuccinate lyase: purB (GFC30_696).
- 1-(5'-Phosphoribosyl)-5-amino-4-imidazolecarboxamide <=> 1-(5'-Phosphoribosyl)-5-formamido-4-imidazolecarboxamide. 10-Formyltetrahydrofolate + 1-(5'-Phosphoribosyl)-5-amino-4-imidazolecarboxamide <=> Tetrahydrofolate + 1-(5'-Phosphoribosyl)-5-formamido-4-imidazolecarboxamide (R04560, EC 2.1.2.3). Catalysed by phosphoribosylaminoimidazolecarboxamide formyltransferase / IMP cyclohydrolase: purH.
- (2S,3S)-3-Hydroxy-2-methylbutanoyl-CoA <=> 2-Methylbut-2-enoyl-CoA. (2S,3S)-3-Hydroxy-2-methylbutanoyl-CoA <=> 2-Methylbut-2-enoyl-CoA + H2O (R04204, EC 4.2.1.17). Catalysed by enoyl-CoA hydratase: GFC30_1763.
- N6-Acetyl-LL-2,6-diaminoheptanedioate <=> N-Acetyl-L-2-amino-6-oxopimelate. N6-Acetyl-LL-2,6-diaminoheptanedioate + 2-Oxoglutarate <=> N-Acetyl-L-2-amino-6-oxopimelate + L-Glutamate (R04467, EC 2.6.1.-). Catalysed by aminotransferase: GFC30_1315.
- 2-Octaprenyl-6-methoxy-1,4-benzoquinone <=> 2-Octaprenyl-3-methyl-6-methoxy-1,4-benzoquinone. 2-Octaprenyl-6-methoxy-1,4-benzoquinone + S-Adenosyl-L-methionine <=> 2-Octaprenyl-3-methyl-6-methoxy-1,4-benzoquinone + S-Adenosyl-L-homocysteine (R04990). Catalysed by demethylmenaquinone methyltransferase / 2-methoxy-6-polyprenyl-1,4-benzoquinol methylase: menG.
- UDP-glucose <=> D-Glucose 1-phosphate. UTP + D-Glucose 1-phosphate <=> Diphosphate + UDP-glucose (R00289, EC 2.7.7.9). Catalysed by UTP--glucose-1-phosphate uridylyltransferase: galU (GFC30_489).
- D-Fructose <=> D-Fructose 6-phosphate. ATP + D-Fructose <=> ADP + D-Fructose 6-phosphate (R00760, EC 2.7.1.4). Catalysed by fructokinase: GFC30_421.
- Sucrose <=> D-Fructose. Sucrose + H2O <=> D-Fructose + D-Glucose (R00801, EC 3.2.1.20, 3.2.1.26). Catalysed by alpha-glucosidase: gsj (GFC30_994); beta-fructofuranosidase: GFC30_1664.
- (S)-3-Methyl-2-oxopentanoic acid + Enzyme N6-(lipoyl)lysine <=> [Dihydrolipoyllysine-residue (2-methylpropanoyl)transferase] S-(2-methylbutanoyl)dihydrolipoyllysine + CO2 (R04225, EC 1.2.4.4). Catalysed by 2-oxoisovalerate dehydrogenase E1 component subunit alpha: pdhA (GFC30_1773), GFC30_2567; 2-oxoisovalerate dehydrogenase E1 component subunit beta: GFC30_1774, bfmBAB (GFC30_2566).
- Enzyme N6-(dihydrolipoyl)lysine + NAD+ <=> Enzyme N6-(lipoyl)lysine + NADH + H+ (R07618, EC 1.8.1.4). Catalysed by dihydrolipoyl dehydrogenase: lpdA.

Other genes on the map
- nos (GFC30_793): nitric oxide synthase oxygenase [K00491; EC 1.14.14.47]
- plsX (GFC30_1481): fatty acid/phospholipid synthesis protein PlsX [K03621; EC 2.3.1.274]

Modules complete in this genome
- Lysine biosynthesis, DAP aminotransferase pathway, aspartate => lysine (M00527)
- Valine/isoleucine biosynthesis, pyruvate => valine / 2-oxobutanoate => isoleucine (M00019)
- Cysteine biosynthesis, serine => cysteine (M00021)
- Shikimate pathway, phosphoenolpyruvate + erythrose-4P => chorismate (M00022)
- Riboflavin biosynthesis, plants and bacteria, GTP => riboflavin/FMN/FAD (M00125)
- C10-C20 isoprenoid biosynthesis, bacteria (M00364)
- Histidine biosynthesis, PRPP => histidine (M00026)
- Glyoxylate cycle (M00012)
- Menaquinone biosynthesis, chorismate (+ polyprenyl-PP) => menaquinol (M00116)
- Pantothenate biosynthesis, valine/L-aspartate => pantothenate (M00119)
- Threonine biosynthesis, aspartate => homoserine => threonine (M00018)
- C5 isoprenoid biosynthesis, non-mevalonate pathway (M00096)
- Leucine biosynthesis, 2-oxoisovalerate => 2-oxoisocaproate (M00432)
- Siroheme biosynthesis, glutamyl-tRNA => siroheme (M00846)
- dTDP-L-Rha biosynthesis, Glc-1P => dTDP-L-Rha (M00793)

Related pathways
- Glycolysis / Gluconeogenesis; Citrate cycle (TCA cycle); Pentose phosphate pathway; Ascorbate and aldarate metabolism; Ubiquinone and other terpenoid-quinone biosynthesis; Arginine biosynthesis; Purine metabolism; Alanine, aspartate and glutamate metabolism; Glycine, serine and threonine metabolism; Monobactam biosynthesis; Cysteine and methionine metabolism; Valine, leucine and isoleucine degradation; Valine, leucine and isoleucine biosynthesis; Lysine biosynthesis; Carbapenem biosynthesis; Histidine metabolism; Tryptophan metabolism; Phenylalanine, tyrosine and tryptophan biosynthesis; Novobiocin biosynthesis; Cyanoamino acid metabolism; Starch and sucrose metabolism; Streptomycin biosynthesis; Polyketide sugar unit biosynthesis; Acarbose and validamycin biosynthesis; Glycerophospholipid metabolism; alpha-Linolenic acid metabolism; Glyoxylate and dicarboxylate metabolism; Butanoate metabolism; Riboflavin metabolism; Pantothenate and CoA biosynthesis; Porphyrin metabolism; Terpenoid backbone biosynthesis; Biosynthesis of various plant secondary metabolites
